One subsystem of Path2Models BMID000000142327, a genome-scale metabolic model of Staphylococcus aureus M1: 23 reactions and 30 genes.
The model assigns no subsystems; reactions are grouped by the KEGG pathway of their KEGG reaction, so a group may be only a fragment of its pathway. Arrows are two-way because the pipeline did not curate directions.

- D-fructofuranose 1,6-bisphosphate(4-) <-> D-glyceraldehyde 3-phosphate + glycerone phosphate in the intracellular. D-fructose-1,6-bisphosphate D-glyceraldehyde-3-phosphate-lyase (glycerone-phosphate-forming) (EC 4.1.2.13), encoded by BN843_21620 or BN843_26420. KEGG R01068, R01070.
- H(+) + ADP + glycerone phosphate <-> ATP + glycerone in the intracellular. ATP:glycerone phosphotransferase (EC 2.7.1.29), encoded by BN843_6510 or BN843_6520. KEGG R01011.
- H(+) + D-fructofuranose 1,6-bisphosphate(4-) + ADP <-> ATP + beta-D-fructofuranose 6-phosphate(2-) in the intracellular. ATP:D-fructose-6-phosphate 1-phosphotransferase (EC 2.7.1.11), encoded by BN843_17020 or BN843_25520. KEGG R00756, R04779.
- H2O + D-fructofuranose 1,6-bisphosphate(4-) <-> beta-D-fructofuranose 6-phosphate(2-) + phosphate in the intracellular. D-Fructose-1,6-bisphosphate 1-phosphohydrolase (EC 3.1.3.11), encoded by BN843_25520 or BN843_17020. KEGG R00762, R04780.
- beta-D-fructofuranose 6-phosphate(2-) <-> D-arabino-hex-3-ulose 6-phosphate(2-) in the intracellular. D-arabino-hex-3-ulose-6-phosphate isomerase (EC 5.3.1.27), encoded by BN843_5650. KEGG R05339, R09780.
- D-ribulose 5-phosphate(2-) + formaldehyde <-> D-arabino-hex-3-ulose 6-phosphate(2-) in the intracellular. D-arabino-hex-3-ulose-6-phosphate formaldehyde-lyase (D-ribulose-5-phosphate-forming) (EC 4.1.2.-, 4.1.2.43), encoded by BN843_5640. KEGG R05338.
- CoA + acetyl phosphate(2-) <-> acetyl-CoA(4-) + phosphate in the intracellular. acetyl-CoA:phosphate acetyltransferase (EC 2.3.1.8), encoded by BN843_5810. KEGG R00230.
- diphosphate(3-) + AMP + acetyl-CoA(4-) <-> CoA + acetate + ATP in the intracellular. Acetate:CoA ligase (AMP-forming) (EC 6.2.1.1), encoded by BN843_17360 or BN843_26440. KEGG R00235.
- acetyl phosphate(2-) + ADP <-> acetate + ATP in the intracellular. ATP:acetate phosphotransferase (EC 2.7.2.1, 2.7.2.15), encoded by BN843_17140. KEGG R00315.
- H(+) + CO(2) + reduced ferredoxin + acetyl-CoA(4-) <-> CoA + oxidized ferredoxin + pyruvate in the intracellular. pyruvate:ferredoxin 2-oxidoreductase (CoA-acetylating) (EC 1.2.7.-, 1.2.7.1), encoded by BN843_10000 or BN843_10010 or BN843_15240 or BN843_2240 or BN843_9980 or BN843_9990. KEGG R01196.
- H2O + pyruvate + ATP <-> 2 H(+) + AMP + phosphoenolpyruvate + phosphate in the intracellular. ATP:pyruvate,water phosphotransferase (EC 2.7.9.2), encoded by BN843_17010. KEGG R00199.
- H2O + phosphoenolpyruvate <-> 2-phospho-D-glycerate in the intracellular. 2-phospho-D-glycerate hydro-lyase (phosphoenolpyruvate-forming) (EC 4.2.1.11), encoded by BN843_7770. KEGG R00658.
- 3-phospho-D-glycerate <-> 2-phospho-D-glycerate in the intracellular. 2-Phospho-D-glycerate 2,3-phosphomutase (EC 5.4.2.1, 5.4.2.4), encoded by BN843_24570 or BN843_3820 or BN843_7760 or BN843_8000. KEGG R01518.
- H(+) + oxaloacetate + phosphate <-> CO(2) + H2O + phosphoenolpyruvate in the intracellular. phosphate:oxaloacetate carboxy-lyase (adding phosphate;phosphoenolpyruvate-forming) (EC 4.1.1.31), encoded by BN843_17930. KEGG R00345.
- formate + NAD(+) <-> NADH(2-) + CO(2) in the intracellular. Formate:NAD+ oxidoreductase (EC 1.2.1.2), encoded by BN843_23460. KEGG R00519.
- formate + NADP(+) <-> CO(2) + NADPH in the intracellular. formate:NADP+ oxidoreductase (EC 1.2.1.2, 1.2.1.43), encoded by BN843_23460. KEGG R00134.
- H(+) + NADH(2-) + 3-phospho-hydroxypyruvate <-> 3-phospho-D-glycerate + NAD(+) in the intracellular. 3-Phospho-D-glycerate:NAD+ 2-oxidoreductase (EC 1.1.1.95), encoded by BN843_17270. KEGG R01513.
- H(+) + NADH(2-) + formaldehyde <-> methanol + NAD(+) in the intracellular. methanol:NAD+ oxidoreductase (EC 1.1.1.244), encoded by BN843_12500. KEGG R00605.
- hydrogen peroxide + formaldehyde <-> methanol + dioxygen in the intracellular. Methanol:oxygen oxidereductase (EC 1.1.3.13), encoded by BN843_12500. KEGG R00608.
- 2 H(+) + 2 ferrocytochrome c + formaldehyde <-> methanol + 2 ferricytochrome c in the intracellular. methanol:ferricytochrome-c oxidoreductase (EC 1.1.2.7), encoded by BN843_12500. KEGG R01146.
- (6R)-5,10-methylenetetrahydrofolate + H2O + glycine <-> L-serine + (6S)-5,6,7,8-tetrahydrofolate in the intracellular. 5,10-Methylenetetrahydrofolate:glycine hydroxymethyltransferase (EC 2.1.2.1), encoded by BN843_21500 or BN843_15420. KEGG R00945.
- H2O + glycine + 5,10-methylenetetrahydromethanopterin(3-) <-> L-serine + 5,6,7,8-tetrahydromethanopterin(3-) in the intracellular. 5,10-methylenetetrahydromethanopterin:glycine hydroxymethyltransferase (EC 2.1.2.-, 2.1.2.1), encoded by BN843_21500. KEGG R09099.
- L-serine + glyoxylate <-> glycine + 3-hydroxypyruvate in the intracellular. L-Serine:glyoxylate aminotransferase (EC 2.6.1.45), encoded by BN843_21500. KEGG R00588.

Genes: BN843_21620, BN843_26420, BN843_7770, BN843_24570, BN843_3820, BN843_7760, BN843_8000, BN843_17020, BN843_25520, BN843_17360, BN843_26440, BN843_5640, BN843_5650, BN843_17270, BN843_21500, BN843_15420, BN843_5810, BN843_17140, BN843_6510, BN843_6520, BN843_23460, BN843_12500, BN843_10000, BN843_10010, BN843_15240, BN843_2240, BN843_9980, BN843_9990, BN843_17930, BN843_17010

Subsystem: Methane metabolism